Pathway: Protein processing in endoplasmic reticulum - Aquimarina sp. AD10
KEGG pathway aqd04141
Organism: Aquimarina sp. AD10 (Prokaryotes > Bacteria > Bacteroidota > Aquimarina)
Derived from the reference map by orthology, which does not show that the pathway is active here.
Only part of this genome's gene assignments is listed here.
Class: Genetic Information Processing > Folding, sorting and degradation

Genes
htpG (D1816_09960): molecular chaperone HtpG [K04079]
D1816_24660: Hsp20/alpha crystallin family protein [K13993]
